UDP-N-acetylmuramoyl-pentapeptide biosynthesis III (meso-diaminopimelate containing) in Roseicyclus elongatus
Subsystem of Roseibacterium-elongatum (paromita98/RECONSTRUCTION-OF-GENOME-SCALE-METABOLIC-MODEL), a genome-scale metabolic model of Roseicyclus elongatus. It holds 8 reactions and 6 genes.

- Phosphoenolpyruvate + UDP-N-acetylglucosamine -> Phosphate + UDP-N-acetylglucosamine enolpyruvate in the cytosol. Phosphoenolpyruvate:UDP-N-acetyl-D-glucosamine 1-carboxyvinyl-transferase (EC 2.5.1.7), encoded by NZ_CP004372_1_3425404_3424139.
- H+ + NADH + UDP-N-acetylglucosamine enolpyruvate -> NAD + UDP-MurNAc in the cytosol. UDP-N-acetylmuramate:NADP+ oxidoreductase (EC 1.3.1.98, 1.1.1.158), encoded by NZ_CP004372_1_3294818_3293880.
- ATP + L-Alanine + UDP-MurNAc -> Phosphate + H+ + ADP + UDP-N-acetylmuramoyl-L-alanine in the cytosol. UDP-N-acetylmuramate:L-alanine ligase (ADP-forming) (EC 6.3.2.8), encoded by NZ_CP004372_1_3296718_3295411.
- H+ + NADPH + UDP-N-acetylglucosamine enolpyruvate -> NADP + UDP-MurNAc in the cytosol. UDP-N-acetylmuramate:NADP+ oxidoreductase (EC 1.3.1.98, 1.1.1.158), encoded by NZ_CP004372_1_3294818_3293880.
- ATP + 2 D-Alanine -> Phosphate + H+ + ADP + Ala-Ala in the cytosol. D-AlanineD-Alanine ligase (ADP-forming) (EC 6.3.2.4), encoded by NZ_CP004372_1_3293777_3292860.
- ATP + Ala-Ala + UDP-N-acetylmuramoyl-L-alanyl-D-glutamyl-L-lysine -> Phosphate + H+ + ADP + UDP-N-acetylmuramoyl-L-alanyl-D-glutamyl-L-lysyl-D-alanyl-D-alanine in the cytosol. UDP-N-acetylmuramoyl-L-alanyl-D-glutamyl-L-lysine:alanyl-D-alanine ligase (ADP-forming) (EC 6.3.2.10), encoded by NZ_CP004372_1_3303705_3302332.
- ATP + Ala-Ala + UDP-N-acetylmuramoyl-L-alanyl-D-gamma-glutamyl-meso-2-6-diaminopimelate -> Phosphate + H+ + ADP + UDP-N-acetylmuramoyl-L-alanyl-D-glutamyl-6-carboxy-L-lysyl-D-alanyl- D-alanine in the cytosol. UDP-N-acetylmuramoyl-L-alanyl-D-glutamyl-meso-2,6-diaminoheptanedioate:D-alanyl-D-alanine ligase(ADP-forming) (EC 6.3.2.10), encoded by NZ_CP004372_1_3303705_3302332.
- ATP + meso-2,6-Diaminopimelate + UDP-N-acetylmuramoyl-L-alanyl-D-glutamate -> Phosphate + H+ + ADP + UDP-N-acetylmuramoyl-L-alanyl-D-gamma-glutamyl-meso-2-6-diaminopimelate in the cytosol. UDP-N-acetylmuramoyl-L-alanyl-D-glutamate:(L)-meso-2,6-diaminoheptanedioate gamma-ligase (ADP-forming) (EC 6.3.2.13), encoded by NZ_CP004372_1_3304943_3303717.